KBase model GCF_000006725.1: Riboflavin metabolism
Organism: Xylella fastidiosa 9a5c
9 reactions and 7 genes.
The model file names no subsystems; reactions are grouped by the subsystem or pathway that their identifiers have in BiGG, VMH, KEGG or MetaCyc, so a group may be only a fragment of its pathway.

- D-Ribulose5-phosphate => Formate + H+ + 3-4-dihydroxy-2-butanone4-phosphate in the cytosol. D-ribulose 5-phosphate formate-lyase (L-3,4-dihydroxybutan-2-one 4-phosphate-forming) (EC 4.1.99.12), encoded by XF_RS08625 and XF_RS04075.
- 4--1-D-Ribitylamino-5-aminouracil + 3-4-dihydroxy-2-butanone4-phosphate <=> 2 H2O + Phosphate + H+ + 6-7-Dimethyl-8--1-D-ribityllumazine in the cytosol. 5-amino-6-(D-ribitylamino)uracil butanedionetransferase (EC 2.5.1.78), encoded by XF_RS04080.
- H+ + 2 6-7-Dimethyl-8--1-D-ribityllumazine => Riboflavin + 4--1-D-Ribitylamino-5-aminouracil in the cytosol. 6,7-Dimethyl-8-(1-D-ribityl)lumazine:6,7-dimethyl-8-(1-D-ribityl)lumazine 2,3-butanediyltransferase (EC 2.5.1.9), encoded by XF_RS04070.
- ATP + Riboflavin <=> ADP + FMN + H+ in the cytosol. ATP:riboflavin 5'-phosphotransferase (EC 2.7.1.26), encoded by XF_RS10460.
- ATP + FMN => PPi + FAD in the cytosol. ATP:FMN adenylyltransferase (EC 2.7.7.2), encoded by XF_RS10460.
- 3 H2O + GTP => PPi + Formate + 3 H+ + 2,5-Diamino-6-(5'-phosphoribosylamino)-4-pyrimidineone in the cytosol. GTP 7,8-8,9-dihydrolase (diphosphate-forming) (EC 3.5.4.25), encoded by XF_RS08625 and XF_RS04075.
- H2O + H+ + 2,5-Diamino-6-(5'-phosphoribosylamino)-4-pyrimidineone => NH3 + 5-Amino-6--5-phosphoribosylaminouracil in the cytosol. 2,5-Diamino-6-hydroxy-4-(5-phosphoribosylamino)-pyrimidine 2-aminohydrolase (EC 3.5.4.26), encoded by XF_RS04065 and XF_RS07495.
- NADP + 5-Amino-6--5-phosphoribitylaminouracil <=> NADPH + H+ + 5-Amino-6--5-phosphoribosylaminouracil in the cytosol. 5-amino-6-(5-phosphoribitylamino)uracil:NADP+ 1'-oxidoreductase (EC 1.1.1.193), encoded by XF_RS04065 and XF_RS07495.
- H2O + 5-Amino-6--5-phosphoribitylaminouracil => Phosphate + 4--1-D-Ribitylamino-5-aminouracil in the cytosol. pyrimidine phosphatase (EC 3.1.3.-, 3.1.3.104), no gene assigned.

Genes: XF_RS08625, XF_RS04075, XF_RS10460, XF_RS04080, XF_RS04070, XF_RS04065, XF_RS07495